Metabolic pathways - Stakelama tenebrarum (part 5 of 8)
KEGG pathway spzr01100
Organism: Stakelama tenebrarum (Prokaryotes > Bacteria > Alphaproteobacteria > Stakelama)
Derived from the reference map by orthology, which does not show that the pathway is active here.

[Tyrosine degradation, tyrosine => homogentisate (module M00044, partly present)]
5) 4-Fumarylacetoacetate <=> Acetoacetate + Fumarate. Acetoacetate + Fumarate <=> 4-Fumarylacetoacetate + H2O (R01364, EC 3.7.1.2). Catalysed by fumarylacetoacetate (FAA) hydrolase: G5C33_03340.

[Assimilatory sulfate reduction, sulfate => H2S (module M00176, partly present)]
1) Sulfate <=> Adenylyl sulfate. ATP + Sulfate <=> Diphosphate + Adenylyl sulfate (R00529, EC 2.7.7.4). Catalysed by bifunctional enzyme CysN/CysC: cysN (G5C33_06670); sulfate adenylyltransferase subunit 2: cysD (G5C33_06675).
2) Adenylyl sulfate <=> 3'-Phosphoadenylyl sulfate. ATP + Adenylyl sulfate <=> ADP + 3'-Phosphoadenylyl sulfate (R00509, EC 2.7.1.25). Catalysed by bifunctional enzyme CysN/CysC: cysN.
3) 3'-Phosphoadenylyl sulfate <=> Sulfite. Thioredoxin + 3'-Phosphoadenylyl sulfate <=> Thioredoxin disulfide + Sulfite + Adenosine 3',5'-bisphosphate (R02021, EC 1.8.4.8). Catalysed by phosphoadenosine phosphosulfate reductase: G5C33_12130.
4) Sulfite <=> Hydrogen sulfide. Hydrogen sulfide + 3 NADP+ + 3 H2O <=> Sulfite + 3 NADPH + 3 H+ (R00858, EC 1.8.1.2). Catalysed by sulfite reductase (NADPH) hemoprotein beta-component: G5C33_12120.

[Galactonate degradation, De Ley-Doudoroff pathway, galactonate => glycerate-3P (module M00552, partly present)]
1) D-Galactonate <=> 2-Dehydro-3-deoxy-D-galactonate. Reaction R03033. No gene is listed for this step.
2) 2-Dehydro-3-deoxy-D-galactonate <=> 2-Dehydro-3-deoxy-6-phospho-D-galactonate. ATP + 2-Dehydro-3-deoxy-D-galactonate <=> ADP + 2-Dehydro-3-deoxy-6-phospho-D-galactonate (R03387, EC 2.7.1.58). Catalysed by 2-dehydro-3-deoxygalactonokinase: G5C33_10825.
3) 2-Dehydro-3-deoxy-6-phospho-D-galactonate <=> D-Glyceraldehyde 3-phosphate. 2-Dehydro-3-deoxy-6-phospho-D-galactonate <=> Pyruvate + D-Glyceraldehyde 3-phosphate (R01064, EC 4.1.2.21). Catalysed by 2-dehydro-3-deoxyphosphogalactonate aldolase: G5C33_10830.
4) D-Glyceraldehyde 3-phosphate <=> 3-Phospho-D-glyceroyl phosphate. Reaction R01061 (gap), as in step 6 of module M00001.
5) 3-Phospho-D-glyceroyl phosphate <=> 3-Phospho-D-glycerate. Reaction R01512 (G5C33_12555), as in step 7 of module M00001.

[Trehalose biosynthesis, D-glucose-1P => trehalose (module M00565, partly present)]
1) D-Glucose 1-phosphate <=> ADP-glucose. Reaction R00948. No gene is listed for this step.
2) ADP-glucose <=> Amylose. Reaction R02421. No gene is listed for this step.
3) Amylose <=> Starch (R02110, EC 2.4.1.18). Catalysed by 1,4-alpha-glucan branching enzyme: glgB (G5C33_03125).
4) Starch <=> Maltodextrin. Starch + n H2O <=> (n+1) Maltodextrin (R11261, EC 3.2.1.68). Catalysed by isoamylase: G5C33_03085, glgX (G5C33_03130).
5) Maltodextrin <=> 1-alpha-D-[(1->4)-alpha-D-Glucosyl](n-1)-alpha-D-glucopyranoside (R01824, EC 5.4.99.15). Catalysed by (1->4)-alpha-D-glucan 1-alpha-D-glucosylmutase: treY (G5C33_03145).
6) 1-alpha-D-[(1->4)-alpha-D-Glucosyl](n-1)-alpha-D-glucopyranoside <=> alpha,alpha-Trehalose. 1-alpha-D-[(1->4)-alpha-D-Glucosyl](n-1)-alpha-D-glucopyranoside + H2O <=> alpha,alpha-Trehalose + Maltodextrin (R11256, EC 3.2.1.141). Catalysed by maltooligosyltrehalose trehalohydrolase: treZ (G5C33_03135).

[Betaine degradation, bacteria, betaine => pyruvate (module M00975, partly present)]
1) Betaine <=> N,N-Dimethylglycine. Reaction R13016. No gene is listed for this step.
2) N,N-Dimethylglycine <=> Sarcosine. Reaction R01564 or R01565 or R13028. No gene is listed for this step.
3) Sarcosine <=> Glycine. Sarcosine + H2O + Oxygen <=> Glycine + Formaldehyde + Hydrogen peroxide (R00610, EC 1.5.3.1). Catalysed by sarcosine oxidase, subunit alpha: G5C33_10520; sarcosine oxidase, subunit beta: G5C33_10510; sarcosine oxidase, subunit delta: G5C33_10515; sarcosine oxidase, subunit gamma: G5C33_10525. Alternatively: Sarcosine + Tetrahydrofolate + Oxygen <=> Glycine + 5,10-Methylenetetrahydrofolate + Hydrogen peroxide (R12967, EC 1.5.3.24). Catalysed by sarcosine oxidase, subunit alpha: G5C33_10520; sarcosine oxidase, subunit beta: G5C33_10510; sarcosine oxidase, subunit delta: G5C33_10515; sarcosine oxidase, subunit gamma: G5C33_10525.
4) Glycine <=> L-Serine. Reaction R00945 (G5C33_03445), as in step 1 of module M00346.
5) L-Serine <=> Pyruvate. L-Serine <=> Pyruvate + Ammonia (R00220, EC 4.3.1.19). Catalysed by threonine dehydratase: G5C33_13405, G5C33_16935.

[CDP-Abe biosynthesis, Glc-1P => CDP-Abe (module M01030, partly present)]
1) D-Glucose 1-phosphate <=> CDP-glucose. CTP + D-Glucose 1-phosphate <=> Diphosphate + CDP-glucose (R00956, EC 2.7.7.33). Catalysed by glucose-1-phosphate cytidylyltransferase: rfbF (G5C33_08235).
2) CDP-glucose <=> CDP-4-dehydro-6-deoxy-D-glucose. CDP-glucose <=> CDP-4-dehydro-6-deoxy-D-glucose + H2O (R02426, EC 4.2.1.45). Catalysed by CDP-glucose 4,6-dehydratase: rfbG (G5C33_08240).
3) CDP-4-dehydro-6-deoxy-D-glucose <=> CDP-4-dehydro-3,6-dideoxy-D-glucose. CDP-4-dehydro-3,6-dideoxy-D-glucose + NAD+ + H2O <=> CDP-4-dehydro-6-deoxy-D-glucose + NADH + H+ (R03391, EC 1.17.1.1). Catalysed by CDP-4-dehydro-6-deoxyglucose reductase, E1: rfbH (G5C33_08245). Alternatively: CDP-4-dehydro-3,6-dideoxy-D-glucose + NADP+ + H2O <=> CDP-4-dehydro-6-deoxy-D-glucose + NADPH + H+ (R03392, EC 1.17.1.1). Catalysed by CDP-4-dehydro-6-deoxyglucose reductase, E1: rfbH.
4) CDP-4-dehydro-3,6-dideoxy-D-glucose <=> CDP-abequose. Reaction R08711. No gene is listed for this step.

[Phenylalanine biosynthesis, chorismate => phenylpyruvate => phenylalanine (module M00024, partly present)]
1) Chorismate <=> Prephenate (R01715, EC 5.4.99.5). Catalysed by chorismate mutase: G5C33_02855.
2) Prephenate <=> Phenylpyruvate. Prephenate <=> Phenylpyruvate + H2O + CO2 (R01373, EC 4.2.1.51). Catalysed by prephenate dehydratase: G5C33_00650.
3) Phenylpyruvate <=> L-Phenylalanine. L-Phenylalanine + 2-Oxoglutarate <=> Phenylpyruvate + L-Glutamate (R00694, EC 2.6.1.1, 2.6.1.9). Catalysed by aspartate aminotransferase: G5C33_01055; histidinol-phosphate aminotransferase: G5C33_00825, G5C33_13220.

[Methionine degradation (module M00035, partly present)]
1) L-Methionine <=> S-Adenosyl-L-methionine. Orthophosphate + Diphosphate + S-Adenosyl-L-methionine <=> ATP + L-Methionine + H2O (R00177, EC 2.5.1.6). Catalysed by S-adenosylmethionine synthetase: G5C33_03845.
2) S-Adenosyl-L-methionine <=> S-Adenosyl-L-homocysteine. S-Adenosyl-L-methionine + DNA cytosine <=> S-Adenosyl-L-homocysteine + 5-Methylcytosine in DNA (R04858, EC 2.1.1.37). Catalysed by DNA (cytosine-5)-methyltransferase 1: G5C33_04145, G5C33_09315, G5C33_11790.
3) S-Adenosyl-L-homocysteine <=> L-Homocysteine. S-Adenosyl-L-homocysteine + H2O <=> Adenosine + L-Homocysteine (R00192, EC 3.13.2.1). Catalysed by adenosylhomocysteinase: G5C33_09860.
4) L-Serine + L-Homocysteine <=> L-Cystathionine. Reaction R01290. No gene is listed for this step.

[C1-unit interconversion, prokaryotes (module M00140, partly present)]
1) Tetrahydrofolate <=> 5,10-Methylenetetrahydrofolate. Reaction R00945 (G5C33_03445), as in step 1 of module M00346.
2) 5,10-Methylenetetrahydrofolate <=> 5,10-Methenyltetrahydrofolate. 5,10-Methylenetetrahydrofolate + NADP+ <=> 5,10-Methenyltetrahydrofolate + NADPH (R01220, EC 1.5.1.5). Catalysed by methylenetetrahydrofolate dehydrogenase (NADP+) / methenyltetrahydrofolate cyclohydrolase: folD (G5C33_18845).
3) 5,10-Methenyltetrahydrofolate <=> 10-Formyltetrahydrofolate. 5,10-Methenyltetrahydrofolate + H2O <=> 10-Formyltetrahydrofolate + H+ (R01655, EC 3.5.4.9). Catalysed by methylenetetrahydrofolate dehydrogenase (NADP+) / methenyltetrahydrofolate cyclohydrolase: folD.
4) 10-Formyltetrahydrofolate <=> Tetrahydrofolate. Reaction R00943. No gene is listed for this step.

[Pantothenate biosynthesis, valine/L-aspartate => pantothenate (module M00119, partly present)]
1) L-Valine <=> 3-Methyl-2-oxobutanoic acid. Reaction R01214 (G5C33_07350, G5C33_16120), as in step 5 of module M00019.
2) 3-Methyl-2-oxobutanoic acid <=> 2-Dehydropantoate. 5,10-Methylenetetrahydrofolate + 3-Methyl-2-oxobutanoic acid + H2O <=> Tetrahydrofolate + 2-Dehydropantoate (R01226, EC 2.1.2.11). Catalysed by 3-methyl-2-oxobutanoate hydroxymethyltransferase: panB (G5C33_16555).
3) 2-Dehydropantoate <=> (R)-Pantoate. Reaction R02472. No gene is listed for this step.
4) New starting compound: L-Aspartate <=> beta-Alanine. Reaction R00489. No gene is listed for this step.
5) (R)-Pantoate + beta-Alanine <=> Pantothenate. ATP + (R)-Pantoate + beta-Alanine <=> AMP + Diphosphate + Pantothenate (R02473, EC 6.3.2.1). Catalysed by pantoate--beta-alanine ligase: G5C33_03550.

[Isoleucine biosynthesis, pyruvate => 2-oxobutanoate (module M00535, partly present)]
1) Pyruvate <=> (R)-2-Methylmalate. Reaction R07399. No gene is listed for this step.
2) (R)-2-Methylmalate <=> 2-Methylmaleate. (R)-2-Methylmalate <=> 2-Methylmaleate + H2O (R03896, EC 4.2.1.35). Catalysed by 3-isopropylmalate/(R)-2-methylmalate dehydratase large subunit: G5C33_02900, leuC; 3-isopropylmalate/(R)-2-methylmalate dehydratase small subunit: leuD.
3) 2-Methylmaleate <=> D-erythro-3-Methylmalate. 2-Methylmaleate + H2O <=> D-erythro-3-Methylmalate (R03898, EC 4.2.1.35). Catalysed by 3-isopropylmalate/(R)-2-methylmalate dehydratase large subunit: G5C33_02900, leuC; 3-isopropylmalate/(R)-2-methylmalate dehydratase small subunit: leuD.
4) D-erythro-3-Methylmalate <=> 2-Oxobutanoate. 2-Oxobutanoate + CO2 + NADH + H+ <=> D-erythro-3-Methylmalate + NAD+ (R00994, EC 1.1.1.85). Catalysed by 3-isopropylmalate dehydrogenase: leuB.

[Arginine succinyltransferase pathway, arginine => glutamate (module M00879, partly present)]
1) L-Arginine <=> N2-Succinyl-L-arginine. Succinyl-CoA + L-Arginine <=> CoA + N2-Succinyl-L-arginine (R00832, EC 2.3.1.109). Catalysed by arginine N-succinyltransferase: G5C33_10445, G5C33_13090.
2) N2-Succinyl-L-arginine <=> N2-Succinyl-L-ornithine. N2-Succinyl-L-arginine + 2 H2O <=> N2-Succinyl-L-ornithine + CO2 + 2 Ammonia (R04189, EC 3.5.3.23). Catalysed by succinylarginine dihydrolase: G5C33_13095.
3) N2-Succinyl-L-ornithine <=> N-Succinyl-L-glutamate 5-semialdehyde. Reaction R04217. No gene is listed for this step.
4) N-Succinyl-L-glutamate 5-semialdehyde <=> N-Succinyl-L-glutamate. N-Succinyl-L-glutamate 5-semialdehyde + NAD+ + H2O <=> N-Succinyl-L-glutamate + NADH + H+ (R05049, EC 1.2.1.71). Catalysed by succinylglutamic semialdehyde dehydrogenase: astD (G5C33_10440), astD (G5C33_12100).
5) N-Succinyl-L-glutamate <=> L-Glutamate. Reaction R00411. No gene is listed for this step.

[Guanine ribonucleotide degradation, GMP => Urate (module M00959, partly present)]
1) GMP <=> Guanosine. GMP + H2O <=> Guanosine + Orthophosphate (R01227, EC 3.1.3.5). Catalysed by 5'/3'-nucleotidase: surE.
2) Guanosine <=> Guanine. Guanosine + Orthophosphate <=> Guanine + alpha-D-Ribose 1-phosphate (R02147, EC 2.4.2.1). Catalysed by purine-nucleoside/S-methyl-5'-thioadenosine phosphorylase / adenosine deaminase: pgeF.
3) Guanine <=> Xanthine. Reaction R01676. No gene is listed for this step.
4) Xanthine <=> Urate. Reaction R02103 (G5C33_07105, G5C33_15695, G5C33_07110, G5C33_15700, G5C33_07115, paoA), as in step 7 of module M00958.

[Thiamine salvage pathway, HMP/HET => TMP (module M00899, partly present)]
1) 5-(2-Hydroxyethyl)-4-methylthiazole <=> 4-Methyl-5-(2-phosphooxyethyl)thiazole. Reaction R04448. No gene is listed for this step.
2) New starting compound: 4-Amino-5-hydroxymethyl-2-methylpyrimidine <=> 4-Amino-2-methyl-5-(phosphooxymethyl)pyrimidine. ATP + 4-Amino-5-hydroxymethyl-2-methylpyrimidine <=> ADP + 4-Amino-2-methyl-5-(phosphooxymethyl)pyrimidine (R03471, EC 2.7.1.49). Catalysed by hydroxymethylpyrimidine/phosphomethylpyrimidine kinase: thiD.
3) 4-Amino-2-methyl-5-(phosphooxymethyl)pyrimidine <=> 4-Amino-5-hydroxymethyl-2-methylpyrimidine diphosphate. Reaction R04509 (thiD), as in step 7 of module M00127.
4) 4-Amino-5-hydroxymethyl-2-methylpyrimidine diphosphate + 4-Methyl-5-(2-phosphooxyethyl)thiazole <=> Thiamin monophosphate. 4-Amino-5-hydroxymethyl-2-methylpyrimidine diphosphate + 4-Methyl-5-(2-phosphooxyethyl)thiazole <=> Diphosphate + Thiamin monophosphate (R03223, EC 2.5.1.3). Catalysed by thiamine-phosphate pyrophosphorylase: G5C33_01260, thiE.

[UDP-MurNAc biosynthesis, anhMurNAc => UDP-MurNAc (module M00996, partly present)]
1) 1,6-Anhydro-N-acetyl-beta-muramate <=> N-Acetylmuramic acid 6-phosphate. ATP + 1,6-Anhydro-N-acetyl-beta-muramate + H2O <=> ADP + N-Acetylmuramic acid 6-phosphate (R12755, EC 2.7.1.170). Catalysed by anhydro-N-acetylmuramic acid kinase: G5C33_10600.
2) N-Acetylmuramic acid 6-phosphate <=> N-Acetylmuramate. Reaction R11785. No gene is listed for this step.
3) N-Acetylmuramate <=> N-Acetylmuramic acid alpha-1-phosphate. N-Acetylmuramate + ATP <=> N-Acetylmuramic acid alpha-1-phosphate + ADP (R11024, EC 2.7.1.221). Catalysed by N-acetylmuramate 1-kinase: G5C33_09875.
4) N-Acetylmuramic acid alpha-1-phosphate <=> UDP-N-acetylmuramate. N-Acetylmuramic acid alpha-1-phosphate + UTP <=> UDP-N-acetylmuramate + Diphosphate (R11025, EC 2.7.7.99). Catalysed by N-acetyl-alpha-D-muramate 1-phosphate uridylyltransferase: G5C33_09880.

[C10-C20 isoprenoid biosynthesis, bacteria (module M00364, partly present)]
1) Dimethylallyl diphosphate + Isopentenyl diphosphate <=> Geranyl diphosphate. Dimethylallyl diphosphate + Isopentenyl diphosphate <=> Diphosphate + Geranyl diphosphate (R01658, EC 2.5.1.1). Catalysed by farnesyl diphosphate synthase: G5C33_15960.
2) Geranyl diphosphate + Isopentenyl diphosphate <=> trans,trans-Farnesyl diphosphate. Geranyl diphosphate + Isopentenyl diphosphate <=> Diphosphate + trans,trans-Farnesyl diphosphate (R02003, EC 2.5.1.10). Catalysed by farnesyl diphosphate synthase: G5C33_15960.
3) trans,trans-Farnesyl diphosphate + Isopentenyl diphosphate <=> Geranylgeranyl diphosphate. Reaction R02061. No gene is listed for this step.

[Galactose degradation, Leloir pathway, galactose => alpha-D-glucose-1P (module M00632, partly present)]
1) D-Galactose <=> alpha-D-Galactose (R10619, EC 5.1.3.3). Catalysed by aldose 1-epimerase: G5C33_10760, G5C33_10815.
2) alpha-D-Galactose <=> alpha-D-Galactose 1-phosphate. Reaction R01092. No gene is listed for this step.
3) alpha-D-Galactose 1-phosphate + UDP-glucose <=> UDP-alpha-D-galactose + D-Glucose 1-phosphate. Reaction R00955. No gene is listed for this step.
4) UDP-alpha-D-galactose <=> UDP-glucose. UDP-glucose <=> UDP-alpha-D-galactose (R00291, EC 5.1.3.2). Catalysed by UDP-glucose 4-epimerase: galE (G5C33_17665).

[Phosphatidylethanolamine (PE) biosynthesis, PA => PS => PE (module M00093, partly present)]
1) Phosphatidate <=> CDP-diacylglycerol. CTP + Phosphatidate <=> Diphosphate + CDP-diacylglycerol (R01799, EC 2.7.7.41). Catalysed by phosphatidate cytidylyltransferase: G5C33_11175.
2) CDP-diacylglycerol <=> Phosphatidylserine. Reaction R01800. No gene is listed for this step.
3) Phosphatidylserine <=> Phosphatidylethanolamine. Phosphatidylserine <=> Phosphatidylethanolamine + CO2 (R02055, EC 4.1.1.65). Catalysed by phosphatidylserine decarboxylase: G5C33_11135.

[Lutein biosynthesis, plants, lycopene => lutein (module M01040, partly present)]
1) Lycopene <=> delta-Carotene. Reaction R06963. No gene is listed for this step.
2) delta-Carotene <=> alpha-Carotene (R06962, EC 5.5.1.19). Catalysed by lycopene beta-cyclase: crtY.
3) alpha-Carotene <=> Zeinoxanthin. alpha-Carotene + 2 Reduced ferredoxin + H+ + Oxygen <=> Zeinoxanthin + 2 Oxidized ferredoxin + H2O (R07530, EC 1.14.15.24). Catalysed by beta-carotene 3-hydroxylase: G5C33_00940.
4) Zeinoxanthin <=> Lutein. Reaction R07531. No gene is listed for this step.

[Further reactions]
  (25R)-3alpha,7alpha,12alpha-Trihydroxy-5beta-cholestan-26-oyl-CoA <=> (25S)-3alpha,7alpha,12alpha-Trihydroxy-5beta-cholestan-26-oyl-CoA (R08734, EC 5.1.99.4). Catalysed by alpha-methylacyl-CoA racemase: G5C33_02305.
  (25R)-3alpha,7alpha-Dihydroxy-5beta-cholestanoyl-CoA <=> (25S)-3alpha,7alpha-Dihydroxy-5beta-cholestanoyl-CoA (R08739, EC 5.1.99.4). Catalysed by alpha-methylacyl-CoA racemase: G5C33_02305.
  Delta7-Avenasterol <=> 5-Dehydroavenasterol. Delta7-Avenasterol + 2 Ferrocytochrome b5 + Oxygen + 2 H+ <=> 5-Dehydroavenasterol + 2 Ferricytochrome b5 + 2 H2O (R07486, EC 1.14.19.20). Catalysed by Delta7-sterol 5-desaturase: G5C33_02000.
  Episterol <=> 5-Dehydroepisterol. Episterol + 2 Ferrocytochrome b5 + Oxygen + 2 H+ <=> 5-Dehydroepisterol + 2 Ferricytochrome b5 + 2 H2O (R07491, EC 1.14.19.20). Catalysed by Delta7-sterol 5-desaturase: G5C33_02000.
  3-Hydroxypropionyl-CoA <=> Propenoyl-CoA. 3-Hydroxypropionyl-CoA <=> Propenoyl-CoA + H2O (R03045, EC 4.2.1.17). Catalysed by enoyl-CoA hydratase: G5C33_16980; 3-hydroxyacyl-CoA dehydrogenase / enoyl-CoA hydratase / 3-hydroxybutyryl-CoA epimerase: G5C33_10560.
  Propenoyl-CoA <=> Propanoyl-CoA. Propanoyl-CoA + NADP+ <=> Propenoyl-CoA + NADPH + H+ (R00919, EC 1.3.1.-). Catalysed by acrylyl-CoA reductase (NADPH): G5C33_13665.
  Lathosterol <=> 7-Dehydrocholesterol. Lathosterol + 2 Ferrocytochrome b5 + Oxygen + 2 H+ <=> 7-Dehydrocholesterol + 2 Ferricytochrome b5 + 2 H2O (R07215, EC 1.14.19.20). Catalysed by Delta7-sterol 5-desaturase: G5C33_02000.
  2-Hydroxymuconate <=> gamma-Oxalocrotonate (R03966, EC 5.3.2.6). Catalysed by 4-oxalocrotonate tautomerase: G5C33_08510.
  2-Hydroxy-5-methyl-cis,cis-muconate <=> 2-Oxo-5-methyl-cis-muconate (R05389, EC 5.3.2.6). Catalysed by 4-oxalocrotonate tautomerase: G5C33_08510.
  3-Oxo-OPC8-CoA <=> OPC6-CoA. OPC6-CoA + Acetyl-CoA <=> CoA + 3-Oxo-OPC8-CoA (R07891, EC 2.3.1.16). Catalysed by acetyl-CoA acyltransferase: G5C33_13830, G5C33_15525, G5C33_17065.
  3-Oxo-OPC6-CoA <=> OPC4-CoA. OPC4-CoA + Acetyl-CoA <=> CoA + 3-Oxo-OPC6-CoA (R07895, EC 2.3.1.16). Catalysed by acetyl-CoA acyltransferase: G5C33_13830, G5C33_15525, G5C33_17065.
  3-Oxo-OPC4-CoA <=> (+)-7-Isojasmonic acid CoA. (+)-7-Isojasmonic acid CoA + Acetyl-CoA <=> CoA + 3-Oxo-OPC4-CoA (R07899, EC 2.3.1.16). Catalysed by acetyl-CoA acyltransferase: G5C33_13830, G5C33_15525, G5C33_17065.
  2-Oxoglutarate <=> L-Glutamate. L-Glutamate + NADP+ + H2O <=> 2-Oxoglutarate + Ammonia + NADPH + H+ (R00248, EC 1.4.1.13). Catalysed by glutamate synthase (NADPH) large chain: gltB (G5C33_02555); glutamate synthase (NADPH) small chain: G5C33_02545.
  5'-Methylthioadenosine <=> S-Methyl-5-thio-D-ribose 1-phosphate. 5'-Methylthioadenosine + Orthophosphate <=> Adenine + S-Methyl-5-thio-D-ribose 1-phosphate (R01402, EC 2.4.2.28). Catalysed by 5'-methylthioadenosine phosphorylase: mtnP (G5C33_05475); purine-nucleoside/S-methyl-5'-thioadenosine phosphorylase / adenosine deaminase: pgeF.
  S-Methyl-5-thio-D-ribose 1-phosphate <=> S-Methyl-5-thio-D-ribulose 1-phosphate (R04420, EC 5.3.1.23). Catalysed by methylthioribose-1-phosphate isomerase: mtnA (G5C33_08890).
  S-Methyl-5-thio-D-ribulose 1-phosphate <=> 2,3-Diketo-5-methylthiopentyl-1-phosphate. S-Methyl-5-thio-D-ribulose 1-phosphate <=> 2,3-Diketo-5-methylthiopentyl-1-phosphate + H2O (R07392, EC 4.2.1.109). Catalysed by methylthioribulose-1-phosphate dehydratase: mtnB (G5C33_08875).
  2,3-Diketo-5-methylthiopentyl-1-phosphate <=> 1,2-Dihydroxy-5-(methylthio)pent-1-en-3-one. 2,3-Diketo-5-methylthiopentyl-1-phosphate + H2O <=> 1,2-Dihydroxy-5-(methylthio)pent-1-en-3-one + Orthophosphate (R07395, EC 3.1.3.77). Catalysed by enolase-phosphatase E1: mtnC (G5C33_08885).
  1,2-Dihydroxy-5-(methylthio)pent-1-en-3-one <=> 4-Methylthio-2-oxobutanoic acid. 1,2-Dihydroxy-5-(methylthio)pent-1-en-3-one + Oxygen <=> 4-Methylthio-2-oxobutanoic acid + Formate (R07364, EC 1.13.11.54). Catalysed by 1,2-dihydroxy-3-keto-5-methylthiopentene dioxygenase: G5C33_08880.
  Cobyrinate <=> Cob(II)yrinate a,c diamide. Cobyrinate + 2 L-Glutamine + 2 ATP + 2 H2O <=> Cob(II)yrinate a,c diamide + 2 L-Glutamate + 2 ADP + 2 Orthophosphate (R05815, EC 6.3.5.11). Catalysed by cobyrinic acid a,c-diamide synthase: G5C33_04220.
  (5S,6S)-6-Amino-5-hydroxycyclohexa-1,3-diene-1-carboxylate <=> (1R,6S)-6-Amino-5-oxocyclohex-2-ene-1-carboxylate (R09707, EC 5.3.3.17). Catalysed by trans-2,3-dihydro-3-hydroxyanthranilate isomerase: G5C33_18975.
  Dolichyl phosphate D-mannose + [Protein]-L-serine <=> (Man)1 (Ser/Thr)1. Dolichyl phosphate D-mannose + [Protein]-L-serine <=> Dolichyl phosphate + G13027 (R07620, EC 2.4.1.109). Catalysed by dolichyl-phosphate-mannose-protein mannosyltransferase: G5C33_04380.
  5-Oxopentanoate <=> Glutarate. 5-Oxopentanoate + NAD+ + H2O <=> Glutarate + NADH + H+ (R02401, EC 1.2.1.20). Catalysed by succinate-semialdehyde dehydrogenase / glutarate-semialdehyde dehydrogenase: G5C33_10545, G5C33_13985.
  Glutaryl-CoA <=> Crotonoyl-CoA. Glutaryl-CoA + Electron-transferring flavoprotein <=> Crotonoyl-CoA + Reduced electron-transferring flavoprotein + CO2 (R02488, EC 1.3.8.6). Catalysed by glutaryl-CoA dehydrogenase: G5C33_01750.
  Hydrogenobyrinate <=> Hydrogenobyrinate a,c diamide. Hydrogenobyrinate + 2 L-Glutamine + 2 ATP + 2 H2O <=> Hydrogenobyrinate a,c diamide + 2 Orthophosphate + 2 L-Glutamate + 2 ADP (R05224, EC 6.3.5.9). Catalysed by cobyrinic acid a,c-diamide synthase: G5C33_04220.
  Hydrogenobyrinate a,c diamide <=> Cob(II)yrinate a,c diamide. Hydrogenobyrinate a,c diamide + Cobalt ion + ATP + H2O <=> Cob(II)yrinate a,c diamide + Orthophosphate + ADP + H+ (R05227, EC 6.6.1.2). Catalysed by cobaltochelatase CobS: cobS (G5C33_04920); cobaltochelatase CobT: cobT (G5C33_04930).
  2-Phosphoglycolate <=> Glycolate. 2-Phosphoglycolate + H2O <=> Glycolate + Orthophosphate (R01334, EC 3.1.3.18). Catalysed by phosphoglycolate phosphatase: G5C33_06600, G5C33_15995, G5C33_16070.
  Demethylmenaquinol <=> Menaquinol. Demethylmenaquinol + S-Adenosyl-L-methionine <=> Menaquinol + S-Adenosyl-L-homocysteine (R09736, EC 2.1.1.163). Catalysed by demethylmenaquinone methyltransferase / 2-methoxy-6-polyprenyl-1,4-benzoquinol methylase: G5C33_07015.
  trans-Cinnamate <=> cis-3-(3-Carboxyethenyl)-3,5-cyclohexadiene-1,2-diol. trans-Cinnamate + Oxygen + NADH + H+ <=> cis-3-(3-Carboxyethenyl)-3,5-cyclohexadiene-1,2-diol + NAD+ (R06783, EC 1.14.12.19). Catalysed by 3-phenylpropionate/trans-cinnamate dioxygenase ferredoxin reductase component: G5C33_03585; 3-phenylpropionate/trans-cinnamate dioxygenase ferredoxin component: G5C33_13925.
  2-Hydroxy-6-ketononatrienedioate <=> 2-Hydroxy-2,4-pentadienoate. 2-Hydroxy-6-ketononatrienedioate + H2O <=> 2-Hydroxy-2,4-pentadienoate + Fumarate (R06789, EC 3.7.1.14). Catalysed by 2-hydroxy-6-oxonona-2,4-dienedioate hydrolase: G5C33_01860.
  2-(1,2-Epoxy-1,2-dihydrophenyl)acetyl-CoA <=> 2-Oxepin-2(3H)-ylideneacetyl-CoA (R09837, EC 5.3.3.18). Catalysed by 2-(1,2-epoxy-1,2-dihydrophenyl)acetyl-CoA isomerase: G5C33_13835.
  3-Oxo-5,6-dehydrosuberyl-CoA <=> 5-Carboxy-2-pentenoyl-CoA. 3-Oxo-5,6-dehydrosuberyl-CoA + CoA <=> 5-Carboxy-2-pentenoyl-CoA + Acetyl-CoA (R09839, EC 2.3.1.223). Catalysed by 2-(1,2-epoxy-1,2-dihydrophenyl)acetyl-CoA isomerase: G5C33_13835.
  5-Carboxy-2-pentenoyl-CoA <=> (3S)-3-Hydroxyadipyl-CoA. 5-Carboxy-2-pentenoyl-CoA + H2O <=> (3S)-3-Hydroxyadipyl-CoA (R06942, EC 4.2.1.17). Catalysed by enoyl-CoA hydratase: G5C33_16980; 3-hydroxyacyl-CoA dehydrogenase / enoyl-CoA hydratase / 3-hydroxybutyryl-CoA epimerase: G5C33_10560.
  (3S)-3-Hydroxyadipyl-CoA <=> 3-Oxoadipyl-CoA. (3S)-3-Hydroxyadipyl-CoA + NAD+ <=> 3-Oxoadipyl-CoA + NADH + H+ (R06941, EC 1.1.1.157, 1.1.1.35). Catalysed by 3-hydroxybutyryl-CoA dehydrogenase: G5C33_18970; 3-hydroxyacyl-CoA dehydrogenase / enoyl-CoA hydratase / 3-hydroxybutyryl-CoA epimerase: G5C33_10560.
  3-Oxoadipyl-CoA <=> Succinyl-CoA. Succinyl-CoA + Acetyl-CoA <=> CoA + 3-Oxoadipyl-CoA (R00829, EC 2.3.1.16). Catalysed by acetyl-CoA acyltransferase: G5C33_13830, G5C33_15525, G5C33_17065.
  Coproporphyrin III <=> Fe-coproporphyrin III. Fe-coproporphyrin III + 2 H+ <=> Coproporphyrin III + Fe2+ (R11329, EC 4.99.1.9). Catalysed by protoporphyrin/coproporphyrin ferrochelatase: G5C33_19015.
  L-Galactose <=> L-Galactono-1,4-lactone. L-Galactose + NAD+ <=> L-Galactono-1,4-lactone + NADH + H+ (R07675, EC 1.1.1.122). Catalysed by D-threo-aldose 1-dehydrogenase: G5C33_13825.
  Oxaloacetate <=> L-Aspartate. L-Aspartate + 2-Oxoglutarate <=> Oxaloacetate + L-Glutamate (R00355, EC 2.6.1.1). Catalysed by aspartate aminotransferase: G5C33_01055.
  Glycine <=> 5-Aminolevulinate. Succinyl-CoA + Glycine <=> 5-Aminolevulinate + CoA + CO2 (R00830, EC 2.3.1.37). Catalysed by 5-aminolevulinate synthase: hemA (G5C33_03475).
  Anthraniloyl-CoA <=> 2-Methylquinolin-4-ol. Anthraniloyl-CoA + 2 Malonyl-CoA <=> 2-Methylquinolin-4-ol + 3 CO2 + 3 CoA (R12049, EC 2.3.1.-). Catalysed by acyl carrier protein: G5C33_08645, G5C33_11665.
  Indoleglycerol phosphate <=> Indole. Indoleglycerol phosphate <=> Indole + D-Glyceraldehyde 3-phosphate (R02340, EC 4.2.1.20). Catalysed by tryptophan synthase alpha chain: G5C33_11440; tryptophan synthase beta chain: trpB.
  Acetate <=> Acetyl-CoA. ATP + Acetate + CoA <=> AMP + Diphosphate + Acetyl-CoA (R00235, EC 6.2.1.1). Catalysed by acetyl-CoA synthetase: G5C33_14270, acs (G5C33_18095).
  D-Glucose 1-phosphate <=> UDP-glucose. UTP + D-Glucose 1-phosphate <=> Diphosphate + UDP-glucose (R00289, EC 2.7.7.9). Catalysed by UTP--glucose-1-phosphate uridylyltransferase: galU (G5C33_06975).
  5,10-Methylenetetrahydrofolate <=> 5-Methyltetrahydrofolate. 5-Methyltetrahydrofolate + NAD+ <=> 5,10-Methylenetetrahydrofolate + NADH + H+ (R07168, EC 1.5.1.54). Catalysed by methylenetetrahydrofolate reductase (NADH): metF (G5C33_04315).
  2-trans,6-trans-Farnesal <=> Farnesoic acid. 2-trans,6-trans-Farnesal + NAD+ + H2O <=> Farnesoic acid + NADH + H+ (R08146, EC 1.2.1.3). Catalysed by aldehyde dehydrogenase (NAD+): G5C33_13755, G5C33_14300.
  Maleamate <=> Maleic acid. Maleic acid + Ammonia <=> Maleamate + H2O (R03540, EC 3.5.1.107). Catalysed by maleamate amidohydrolase: G5C33_02915.
  Maleic acid <=> Fumarate (R01087, EC 5.2.1.1). Catalysed by maleate isomerase: G5C33_03010.
  L-Threonine <=> 2-Oxobutanoate. L-Threonine <=> 2-Oxobutanoate + Ammonia (R00996, EC 4.3.1.19). Catalysed by threonine dehydratase: G5C33_13405, G5C33_16935.
  L-Tryptophan <=> 7-Chloro-L-tryptophan. L-Tryptophan + FADH2 + Cl- + Oxygen + H+ <=> 7-Chloro-L-tryptophan + FAD + 2 H2O (R09570, EC 1.14.19.9). Catalysed by tryptophan 7-halogenase: G5C33_10730, G5C33_10735.
  Ammonia <=> L-Glutamine. ATP + L-Glutamate + Ammonia <=> ADP + Orthophosphate + L-Glutamine (R00253, EC 6.3.1.2). Catalysed by glutamine synthetase: glnA (G5C33_15735).
  (2R)-3-Sulfolactate <=> 3-Sulfopyruvate. (2R)-3-Sulfolactate + NAD+ <=> 3-Sulfopyruvate + NADH + H+ (R07136, EC 1.1.1.37). Catalysed by malate dehydrogenase: mdh.
  3-Oxopropanoate <=> Acetyl-CoA. 3-Oxopropanoate + CoA + NAD+ <=> Acetyl-CoA + CO2 + NADH + H+ (R00705, EC 1.2.1.18, 1.2.1.27). Catalysed by malonate-semialdehyde dehydrogenase (acetylating) / methylmalonate-semialdehyde dehydrogenase: G5C33_17025.
  3-Oxopropanoate <=> Acetyl-CoA. 3-Oxopropanoate + CoA + NADP+ <=> Acetyl-CoA + CO2 + NADPH + H+ (R00706, EC 1.2.1.18). Catalysed by malonate-semialdehyde dehydrogenase (acetylating) / methylmalonate-semialdehyde dehydrogenase: G5C33_17025.
  O-Phospho-L-homoserine <=> L-Threonine. O-Phospho-L-homoserine + H2O <=> L-Threonine + Orthophosphate (R01466, EC 4.2.3.1). Catalysed by threonine synthase: G5C33_00135.
  Palmitoyl-CoA <=> 3-Dehydrosphinganine. Palmitoyl-CoA + L-Serine <=> 3-Dehydrosphinganine + CoA + CO2 (R01281, EC 2.3.1.50). Catalysed by serine palmitoyltransferase: G5C33_08640.
  2-Hydroxycyclohexane-1-carbonyl-CoA <=> 2-Oxocyclohexane-1-carbonyl-CoA. 2-Hydroxycyclohexane-1-carbonyl-CoA + NAD+ <=> 2-Oxocyclohexane-1-carbonyl-CoA + NADH + H+ (R05582, EC 1.1.1.-). Catalysed by 2-hydroxycyclohexanecarboxyl-CoA dehydrogenase: G5C33_14050.
  Acetoacetate <=> (R)-3-Hydroxybutanoate. (R)-3-Hydroxybutanoate + NAD+ <=> Acetoacetate + NADH + H+ (R01361, EC 1.1.1.30). Catalysed by 3-hydroxybutyrate dehydrogenase: G5C33_05550.
  3-Aminopropanal <=> beta-Alanine. 3-Aminopropanal + NAD+ + H2O <=> beta-Alanine + NADH + H+ (R00904, EC 1.2.1.3). Catalysed by aldehyde dehydrogenase (NAD+): G5C33_13755, G5C33_14300.
  8-Amino-7-(carboxyamino)nonanoate <=> Dethiobiotin. 8-Amino-7-(carboxyamino)nonanoate + ATP <=> Dethiobiotin + ADP + Orthophosphate (R12934, EC 6.3.3.3). Catalysed by dethiobiotin synthetase: bioD.
  L-Histidine <=> Hercynine. L-Histidine + 3 S-Adenosyl-L-methionine + H+ <=> Hercynine + 3 S-Adenosyl-L-homocysteine (R01169, EC 2.1.1.44). Catalysed by L-histidine Nalpha-methyltransferase: egtD (G5C33_18965).
  1D-myo-Inositol 3-phosphate <=> myo-Inositol. 1D-myo-Inositol 3-phosphate + H2O <=> myo-Inositol + Orthophosphate (R01187, EC 3.1.3.25). Catalysed by myo-inositol-1(or 4)-monophosphatase: G5C33_12495, G5C33_17245.
  N4-Acetylaminobutanal <=> 4-Acetamidobutanoate. N4-Acetylaminobutanal + NAD+ + H2O <=> 4-Acetamidobutanoate + NADH + H+ (R05050, EC 1.2.1.3). Catalysed by aldehyde dehydrogenase (NAD+): G5C33_13755, G5C33_14300.
  1-Acyl-sn-glycerol 3-phosphate <=> Phosphatidate. Phosphatidate + CoA <=> 1-Acyl-sn-glycerol 3-phosphate + Acyl-CoA (R02241, EC 2.3.1.51). Catalysed by 1-acyl-sn-glycerol-3-phosphate acyltransferase: G5C33_00815.
  2,5-Dioxopentanoate <=> 2-Oxoglutarate. 2,5-Dioxopentanoate + NADP+ + H2O <=> 2-Oxoglutarate + NADPH + H+ (R00264, EC 1.2.1.26, 1.2.1.3). Catalysed by aldehyde dehydrogenase (NAD+): G5C33_13755, G5C33_14300; 2,5-dioxopentanoate dehydrogenase: G5C33_10745.
